One subsystem of Gut microbiome atlas model msp_0186, a genome-scale metabolic model of [Clostridium] sp. CAG:299 (metagenomic species pangenome msp_0186): 7 reactions.
The model file names no subsystems; reactions are grouped by the subsystem or pathway that their identifiers have in BiGG, VMH, KEGG or MetaCyc, so a group may be only a fragment of its pathway.

1. 4-Hydroxy-4-carboxymethyl-2-oxoglutarate pyruvate-lyase, EC 4.1.3.17
   4-Carboxy-4-hydroxy-2-oxoadipate -> Pyruvate + Oxaloacetate  (cytosol)

2. 4-Hydroxy-4-methyl-2-oxoglutarate pyruvate-lyase, EC 4.1.3.17
   2 Pyruvate -> Parapyruvate  (cytosol)

3. (S)-3-Hydroxybutanoyl-CoA:NADP+ oxidoreductase, EC 1.1.1.157
   NADPH + H+ + Acetoacetyl-CoA -> NADP + (S)-3-Hydroxybutyryl-CoA  (cytosol)

4. 2-hydroxymuconic semi-aldehyde, EC 3.7.1.9
   H2O + 2-Hydroxymuconic semialdehyde -> Formate + H+ + Oxopent-4-enoate  (cytosol)

5. Glutaconyl-1-CoA carboxy-lyase, EC 4.1.1.70
   H+ + Glutaconyl-1-CoA -> CO2 + Crotonyl-CoA  (cytosol)

6. 4-Carboxymuconolactone carboxy-lyase, EC 4.1.1.44
   H+ + 4-Carboxymuconolactone <-> CO2 + 3-oxoadipate-enol-lactone  (cytosol)

7. 4-Carboxymethylbut-3-en-4-olide enol-lactonohydrolase, EC 3.1.1.24
   H2O + 3-oxoadipate-enol-lactone -> H+ + 3-Oxoadipate  (cytosol)

Subsystem: Benzoate degradation